Calvin-Benson cycle in an organism or community that the file does not name
Subsystem of Model Exported from COBRA Toolbox (emilpaulitz/PCM), a genome-scale metabolic model of an organism or community that the file does not name. It holds 18 reactions and 40 genes.

1. (S)-Malate:NADP+ oxidoreductase(oxaloacetate-decarboxylating), EC 1.1.1.40
   NADP+ + Malate => NADPH + CO2, carbon dioxide + Pyruvate  (chloroplast)
   Genes: LOC104423077 or LOC104449917 or lcl_NC_052614.1_prot_XP_010047290.2_484

2. ATP:pyruvate,phosphate phosphotransferase, EC 2.7.9.1
   Adenosine 5-triphosphate + Orthophosphate + Pyruvate => Diphosphate, Pyrophosphate + Adenosine 5-monophosphate + Phosphoenolpyruvate + H+, proton  (chloroplast)
   Genes: lcl_NC_052613.1_prot_XP_010036082.2_1426

3. (S)-malate:NADP+ oxidoreductase, EC 1.1.1.82
   NADP+ + Malate <=> NADPH + Oxaloacetate + H+, proton  (chloroplast)
   Genes: LOC104421754 or lcl_NC_052621.1_prot_XP_010032130.2_1191

4. L-Aspartate:2-oxoglutarate aminotransferase, EC 2.6.1.1
   alpha-Ketoglutarate, 2-Oxoglutarate + Aspartate <=> Glutamate + Oxaloacetate  (chloroplast)
   Genes: LOC104437629 or LOC104437632 or lcl_NC_052614.1_prot_XP_010048915.2_3072 or lcl_NC_052614.1_prot_XP_039164982.1_3076 or lcl_NC_052614.1_prot_XP_039164994.1_3073 or lcl_NC_052614.1_prot_XP_039164995.1_3074

5. D-glyceraldehyde-3-phosphate:NAD+ oxidoreductase (phosphorylating), EC 1.2.1.12, 1.2.1.59
   NAD+ + Orthophosphate + Glyceraldehyde 3-phosphate <=> NADH + H+, proton + 3-Phospho-D-glyceroyl phosphate  (chloroplast)
   Genes: LOC104451034

6. D-glyceraldehyde-3-phosphate:NADP+ oxidoreductase (phosphorylating), EC 1.2.1.13, 1.2.1.59
   NADPH + H+, proton + 3-Phospho-D-glyceroyl phosphate => NADP+ + Orthophosphate + Glyceraldehyde 3-phosphate  (chloroplast)
   Genes: (lcl_NC_052620.1_prot_XP_010028899.1_1718 and lcl_NC_052617.1_prot_XP_010061201.2_1755) or (lcl_NC_052617.1_prot_XP_010061201.2_1755 and lcl_NC_052620.1_prot_XP_010028899.1_1718)

7. D-glyceraldehyde-3-phosphate aldose-ketose-isomerase, EC 5.3.1.1
   Glyceraldehyde 3-phosphate <=> Dihydroxyacetone phosphate  (chloroplast)
   Genes: LOC104418911 or lcl_NC_052620.1_prot_XP_010028689.1_1573

8. D-fructose-1,6-bisphosphate D-glyceraldehyde-3-phosphate-lyase (glycerone-phosphate-forming), EC 4.1.2.13
   Fructose 1,6-bisphosphate <=> 4 H+, proton + Dihydroxyacetone phosphate + Glyceraldehyde 3-phosphate  (chloroplast)
   Genes: LOC104418880 or LOC104433167 or LOC104453379 or lcl_NC_052613.1_prot_XP_010044133.2_3531 or lcl_NC_052618.1_prot_XP_010066215.2_1634 or lcl_NC_052620.1_prot_XP_010028648.1_1532

9. D-Fructose 6-phosphate:D-glyceraldehyde-3-phosphate glycolaldehyde transferase, EC 2.2.1.1
   D-Fructose 6-phosphate + Glyceraldehyde 3-phosphate <=> 2 H+, proton + Xylulose 5-phosphate + Erythrose 4-phosphate  (chloroplast)
   Genes: LOC104442252 or lcl_NC_052615.1_prot_XP_010053907.2_2482

10. D-xylulose-5-phosphate:thiamin diphosphate glycolaldehydetransferase;, EC 2.2.1.1
   ThPP, Thiamine pyrophosphate + 2 H+, proton + Xylulose 5-phosphate <=> Glyceraldehyde 3-phosphate + alpha,beta-Dihydroxyethyl-TPP  (chloroplast)
   Genes: LOC104442252 or lcl_NC_052615.1_prot_XP_010053907.2_2482

11. D-sedoheptulose-7-phosphate:thiamin diphosphate glycolaldehydetransferase, EC 2.2.1.1
   ThPP, Thiamine pyrophosphate + 2 H+, proton + Sedoheptulose 7-phosphate <=> D-Ribose 5-phosphate + alpha,beta-Dihydroxyethyl-TPP  (chloroplast)
   Genes: LOC104442252 or lcl_NC_052615.1_prot_XP_010053907.2_2482

12. D-ribose-5-phosphate aldose-ketose-isomerase, EC 5.3.1.6
   D-Ribose 5-phosphate <=> Ribulose 5-phosphate  (chloroplast)

13. Ru5P kinase, EC 2.7.1.19
   Adenosine 5-triphosphate + Ribulose 5-phosphate => Adenosine 5-diphosphate + H+, proton + Ribulose 1,5-bisphosphate  (chloroplast)
   Genes: LOC104442381 or LOC104444259 or lcl_NC_052619.1_prot_XP_010056208.2_136

14. ATP:3-phospho-D-glycerate 1-phosphotransferase, EC 2.7.2.3
   Adenosine 5-triphosphate + 3-Phosphoglycerate <=> Adenosine 5-diphosphate + 3-Phospho-D-glyceroyl phosphate  (chloroplast)
   Genes: LOC104448686 or lcl_NC_052617.1_prot_XP_010060861.1_1348 or lcl_NC_052617.1_prot_XP_010064085.2_5024

15. RuBisCO, EC 4.1.1.39
   H2O, water + CO2, carbon dioxide + Ribulose 1,5-bisphosphate => 2 H+, proton + 2 3-Phosphoglycerate + rubisco carboxylation/oxygenation constraint  (chloroplast)
   Genes: ((lcl_NC_052616.1_prot_XP_039169416.1_1772 or lcl_NC_052618.1_prot_XP_039172239.1_607 or rbcL_GeneID:9829664_ribulose) and lcl_NC_052613.1_prot_XP_010044264.2_3635) or ((lcl_NC_052616.1_prot_XP_039169416.1_1772 or lcl_NC_052618.1_prot_XP_039172239.1_607 or rbcL_GeneID:9829664_ribulose) and lcl_NC_052613.1_prot_XP_010044264.2_3635) or ((lcl_NC_052616.1_prot_XP_039169416.1_1772 or lcl_NC_052618.1_prot_XP_039172239.1_607 or rbcL_GeneID:9829664_ribulose) and lcl_NC_052613.1_prot_XP_010044264.2_3635) or ((lcl_NC_052616.1_prot_XP_039169416.1_1772 or lcl_NC_052618.1_prot_XP_039172239.1_607 or rbcL_GeneID:9829664_ribulose) and lcl_NC_052613.1_prot_XP_010044264.2_3635)

16. sedoheptulose 1,7-bisphosphate D-glyceraldehyde-3-phosphate-lyase, EC 4.1.2.13
   Sedoheptulose 1,7-bisphosphate <=> Dihydroxyacetone phosphate + Erythrose 4-phosphate  (chloroplast)
   Genes: LOC104418880 or LOC104433167 or LOC104453379 or lcl_NC_052613.1_prot_XP_010044133.2_3531 or lcl_NC_052618.1_prot_XP_010066215.2_1634 or lcl_NC_052620.1_prot_XP_010028648.1_1532

17. D-Fructose-1,6-bisphosphate 1-phosphohydrolase, EC 3.1.3.11
   H2O, water + Fructose 1,6-bisphosphate => Orthophosphate + 2 H+, proton + D-Fructose 6-phosphate  (chloroplast)
   Genes: LOC104433100 or LOC104433102 or lcl_NC_052612.1_prot_XP_010044046.1_1375

18. Sedoheptulose 1,7-bisphosphate 1-phosphohydrolase, EC 3.1.3.11, 3.1.3.37
   H2O, water + Sedoheptulose 1,7-bisphosphate => Orthophosphate + Sedoheptulose 7-phosphate  (chloroplast)
   Genes: LOC104421115 or LOC104433100 or LOC104433102 or lcl_NC_052621.1_prot_XP_010031259.2_351